Peptidoglycan biosynthesis in Marinithermus hydrothermalis (strain DSM 14884 / JCM 11576 / T1)
Subsystem of Path2Models BMID000000140321, a genome-scale metabolic model of Marinithermus hydrothermalis (strain DSM 14884 / JCM 11576 / T1). It holds 14 reactions and 19 genes.
The model assigns no subsystems; reactions are grouped by the KEGG pathway of their KEGG reaction, so a group may be only a fragment of its pathway. Arrows are two-way because the pipeline did not curate directions.

1. UDP-N-acetylmuramoyl-L-alanyl-D-glutamyl-meso-2,6-diaminoheptanedioate:D-alanyl-D-alanine ligase(ADP-forming) (MNXR5251_i), EC 6.3.2.10, 6.3.2.15
   H(+) + UDP-N-acetylmuramoyl-L-alanyl-D-glutamyl-6-carboxy-L-lysyl-D-alanyl-D-alanine + ADP + phosphate <=> UDP-N-acetylmuramoyl-L-alanyl-D-gamma-glutamyl-meso-2,6-diaminoheptanedioate(4-) + ATP + D-alanyl-D-alanine  (intracellular)
   Genes: Marky_1444 or MetaCyc_GHEE_1486_MONOMER

2. D-alanine:D-alanine ligase (ADP-forming) (MNXR614_i), EC 6.3.2.4
   H(+) + D-alanyl-D-alanine + ADP + phosphate <=> 2 D-alanine zwitterion + ATP  (intracellular)
   Genes: Marky_0398 or MetaCyc_GHEE_413_MONOMER

3. UDP-N-acetylmuramoyl-L-alanyl-D-glutamyl-L-lysine:alanyl-D-alanine ligase (ADP-forming) (MNXR56012_i), EC 6.3.2.10
   H(+) + ADP + UDP-N-acetyl-alpha-D-muramoyl-L-alanyl-gamma-D-glutamyl-L-lysyl-D-alanyl-D-alanine + phosphate <=> ATP + D-alanyl-D-alanine + UDP-N-acetylmuramoyl-L-alanyl-D-gamma-glutamyl-L-lysine(3-)  (intracellular)
   Genes: Marky_1444

4. UDP-N-acetylmuramoyl-L-alanyl-D-glutamate:(L)-meso-2,6-diaminoheptanedioate gamma-ligase (ADP-forming) (MNXR5186_i), EC 6.3.2.13
   H(+) + UDP-N-acetylmuramoyl-L-alanyl-D-gamma-glutamyl-meso-2,6-diaminoheptanedioate(4-) + ADP + phosphate <=> ATP + meso-2,6-diaminopimelic acid dizwitterion + UDP-N-acetylmuramoyl-L-alanyl-D-glutamate(4-)  (intracellular)
   Genes: Marky_0756 or MetaCyc_GHEE_783_MONOMER

5. UDP-N-acetylmuramoyl-L-alanine:D-glutamate ligase(ADP-forming) (MNXR5205_i), EC 6.3.2.9
   H(+) + ADP + phosphate + UDP-N-acetylmuramoyl-L-alanyl-D-glutamate(4-) <=> UDP-N-acetylmuramoyl-L-alaninate(3-) + ATP + D-glutamate  (intracellular)
   Genes: Marky_1447 or MetaCyc_GHEE_1489_MONOMER

6. UDP-N-acetylmuramate:L-alanine ligase (ADP-forming) (MNXR55986_i), EC 6.3.2.8
   H(+) + UDP-N-acetylmuramoyl-L-alaninate(3-) + ADP + phosphate <=> ATP + L-alanine zwitterion + UDP-N-acetyl-alpha-D-muramate  (intracellular)
   Genes: Marky_1450 or MetaCyc_GHEE_1492_MONOMER

7. UDP-N-acetylmuramate:NADP+ oxidoreductase (MNXR56251_i), EC 1.1.1.158
   H(+) + NADH(2-) + UDP-N-acetyl-3-O-(1-carboxylatovinyl)-alpha-D-glucosamine <=> UDP-N-acetyl-alpha-D-muramate + NAD(+)  (intracellular)
   Genes: Marky_1451

8. UDP-N-acetylmuramate:NADP+ oxidoreductase (MNXR55988_i), EC 1.1.1.158
   H(+) + UDP-N-acetyl-3-O-(1-carboxylatovinyl)-alpha-D-glucosamine + NADPH <=> NADP(+) + UDP-N-acetyl-alpha-D-muramate  (intracellular)
   Genes: Marky_1451 or MetaCyc_GHEE_1493_MONOMER

9. undecaprenyl-diphosphate phosphohydrolase (MNXR56541_i), EC 3.6.1.27
   H2O + Undecaprenyl diphosphate <=> H(+) + ditrans,octacis-undecaprenyl phosphate + phosphate  (intracellular)
   Genes: Marky_0770

10. UDPMurAc(oyl-L-Ala-D-gamma-Glu-L-Lys-D-Ala-D-Ala):undecaprenyl-phosphate phospho-N-acetylmuramoyl-pentapeptide-transferase (MNXR59903_i), EC 2.7.8.13
   undecaprenyldiphosphonato-N-acetylmuramoyl-L-alanyl-D-gamma-glutamyl-L-lysyl-D-alanyl-D-alanine + UMP(2-) <=> UDP-N-acetyl-alpha-D-muramoyl-L-alanyl-gamma-D-glutamyl-L-lysyl-D-alanyl-D-alanine + ditrans,octacis-undecaprenyl phosphate  (intracellular)
   Genes: Marky_1446

11. UDP-N-acetylmuramoyl-L-alanyl-gamma-D-glutamyl-meso-2,6-diaminopimeloyl-D-alanyl-D-alanine:undecaprenyl-phosphate phospho-N-acetylmuramoyl-pentapeptide-transferase (MNXR36199_i), EC 2.7.8.13
   UDP-N-acetylmuramoyl-L-alanyl-D-glutamyl-6-carboxy-L-lysyl-D-alanyl-D-alanine + ditrans,octacis-undecaprenyl phosphate <=> N-acetylmuramoyl-L-alanyl-D-glutamyl-meso-2,6-diaminopimelyl-D-alanyl-D-alanine-diphosphoundecaprenol + UMP(2-)  (intracellular)
   Genes: Marky_1446 or MetaCyc_GHEE_1488_MONOMER

12. UDP-N-acetyl-D-glucosamine:undecaprenyl-diphospho-N-acetylmuramoyl-L-alanyl-gamma-D-glutamyl-meso-2,6-diaminopimeloyl-D-alanyl-D-alanine 4-beta-N-acetylglucosaminlytransferase (MNXR55985_i), EC 2.4.1.227
   H(+) + N-acetylmuramoyl-L-alanyl-D-glutamyl-meso-2,6-diaminopimelyl-D-alanyl-D-alanine-diphosphoundecaprenyl-N-acetylglucosamine + UDP <=> N-acetylmuramoyl-L-alanyl-D-glutamyl-meso-2,6-diaminopimelyl-D-alanyl-D-alanine-diphosphoundecaprenol + UDP-N-acetyl-alpha-D-glucosamine(2-)  (intracellular)
   Genes: Marky_1449 or MetaCyc_GHEE_1491_MONOMER

13. Phosphoenolpyruvate:UDP-N-acetyl-D-glucosamine 1-carboxyvinyl-transferase (MNXR55980_i), EC 2.5.1.7
   UDP-N-acetyl-alpha-D-glucosamine(2-) + phosphoenolpyruvate <=> UDP-N-acetyl-3-O-(1-carboxylatovinyl)-alpha-D-glucosamine + phosphate  (intracellular)
   Genes: Marky_0052 or MetaCyc_GHEE_58_MONOMER

14. UDP-N-acetyl-D-glucosamine:N-acetyl-alpha-D-muramyl(oyl-L-Ala-gamma-D-Glu-L-Lys-D-Ala-D-Ala)-diphosphoundecaprenol 4-beta-N-acetylglucosaminlytransferase (MNXR55984_i), EC 2.4.1.227
   H(+) + undecaprenyldiphosphonato-N-acetyl-(N-acetylglucosaminyl)muramoyl-L-alanyl-gamma-D-glutamyl-L-lysyl-D-alanyl-D-alanine + UDP <=> undecaprenyldiphosphonato-N-acetylmuramoyl-L-alanyl-D-gamma-glutamyl-L-lysyl-D-alanyl-D-alanine + UDP-N-acetyl-alpha-D-glucosamine(2-)  (intracellular)
   Genes: Marky_1449 or MetaCyc_GHEE_1491_MONOMER

Genes: Marky_1444, MetaCyc_GHEE_1486_MONOMER, Marky_0756, MetaCyc_GHEE_783_MONOMER, Marky_1450, MetaCyc_GHEE_1492_MONOMER, Marky_1447, MetaCyc_GHEE_1489_MONOMER, Marky_0398, MetaCyc_GHEE_413_MONOMER, Marky_0052, MetaCyc_GHEE_58_MONOMER, Marky_1451, MetaCyc_GHEE_1493_MONOMER, Marky_0770, Marky_1449, MetaCyc_GHEE_1491_MONOMER, Marky_1446, MetaCyc_GHEE_1488_MONOMER